Heme synthesis in Escherichia coli MS 116 1
Subsystem of AGORA2 Escherichia coli MS 116 1, a genome-scale metabolic model of Escherichia coli MS 116 1, version 2.01. It holds 9 reactions and 10 genes.

reaction | equation | compartment | EC | gene rule | PMID
Ferrochelatase, Cytosol | Fe2+ + Protoporphyrin → 2 H+ + Protoheme | cytosol | - | HMPREF9541_RS16280 | -
Heme O synthase | Farnesyl diphosphate + H2O + Protoheme → Heme O + Diphosphate | cytosol | 2.5.1.- | HMPREF9541_RS16055 | -
glutamate-1-semialdehyde aminotransferase | L-Glutamate 1-semialdehyde ⇌ 5-Amino-4-oxopentanoate | cytosol | 5.4.3.8 | HMPREF9541_RS08725 | -
Porphobilinogen Synthase | 2 5-Amino-4-oxopentanoate → 2 H2O + H+ + Porphobilinogen | cytosol | 4.2.1.24 | HMPREF9541_RS15790 | -
Hydroxymethylbilane Synthase | H2O + 4 Porphobilinogen → Hydroxymethylbilane + 4 Ammonium | cytosol | 2.5.1.61, 4.3.1.8 | HMPREF9541_RS06235 | -
Uroporphyrinogen-Iii Synthase | Hydroxymethylbilane → H2O + Uroporphyrinogen III | cytosol | 4.2.1.75 | HMPREF9541_RS06230 or (HMPREF9541_RS15675 or WP_001275880.1) | -
Uroporphyrinogen Decarboxylase (Uroporphyrinogen Iii) | 4 H+ + Uroporphyrinogen III → 4 CO2 + Coproporphyrinogen III | cytosol | 4.1.1.37 | HMPREF9541_RS18005 | -
Coproporphyrinogen Oxidase (O2 Required) | Coproporphyrinogen III + 2 H+ + O2 → 2 CO2 + 2 H2O + Protoporphyrinogen IX | cytosol | 1.3.3.3 | HMPREF9541_RS00500 | -
uroporphyrinogen decarboxylase (uroporphyrinogen I) | UroporphyrinogenI + 4 H+ → 4 CO2 + Coproporphyrinogen I | cytosol | 4.1.1.37 | HMPREF9541_RS18005 | -

Genes: HMPREF9541_RS00500, HMPREF9541_RS16280, HMPREF9541_RS08725, HMPREF9541_RS16055, HMPREF9541_RS06235, HMPREF9541_RS15790, HMPREF9541_RS06230, HMPREF9541_RS15675, WP_001275880.1, HMPREF9541_RS18005